ethylbenzene degradation (anaerobic) in an organism or community that the file does not name
Subsystem of filtered-Reactions.tbl (DriesClose/Validation-PaRMMoSaHN), a genome-scale metabolic model of an organism or community that the file does not name. It holds 19 reactions and 2 genes.

1. Succinyl-CoA:acetyl-CoA C-acyltransferase (rxn00598_c0), EC 2.3.1.9, 2.3.1.16
   CoA + 3-Oxoadipyl-CoA -> Acetyl-CoA + Succinyl-CoA  (cytosol)
   Genes: EGBHEG_13825 or EGBHEG_24725

2. acetyl-CoA:propanoyl-CoA 2-C-acetyltransferase (rxn00676_c0), EC 2.3.1.9, 2.3.1.16
   Acetyl-CoA + Propionyl-CoA <-> CoA + 2-Methylacetoacetyl-CoA  (cytosol)
   Genes: EGBHEG_13825 or EGBHEG_24725

3. butanoyl-CoA:acetyl-CoA C-butanoyltransferase (rxn00874_c0), EC 2.3.1.9, 2.3.1.16
   Acetyl-CoA + Butyryl-CoA <-> CoA + 3-Oxohexanoyl-CoA  (cytosol)
   Genes: EGBHEG_13825 or EGBHEG_24725

4. Octanoyl-CoA:acetyl-CoA C-acyltransferase (rxn02680_c0), EC 2.3.1.9, 2.3.1.16
   Acetyl-CoA + Octanoyl-CoA <-> CoA + 3-Oxodecanoyl-CoA  (cytosol)
   Genes: EGBHEG_13825 or EGBHEG_24725

5. myristoyl-CoA:acetylCoA C-myristoyltransferase (rxn02804_c0), EC 2.3.1.9, 2.3.1.16
   Acetyl-CoA + Myristoyl-CoA <-> CoA + 3-Oxopalmitoyl-CoA  (cytosol)
   Genes: EGBHEG_13825 or EGBHEG_24725

6. Decanoyl-CoA:acetyl-CoA C-acyltransferase (rxn03243_c0), EC 2.3.1.9, 2.3.1.16
   Acetyl-CoA + Decanoyl-CoA <-> CoA + 3-Oxododecanoyl-CoA  (cytosol)
   Genes: EGBHEG_13825 or EGBHEG_24725

7. Hexanoyl-CoA:acetyl-CoA C-acyltransferase (rxn03248_c0), EC 2.3.1.9, 2.3.1.16
   Acetyl-CoA + Hexanoyl-CoA <-> CoA + 3-Oxooctanoyl-CoA  (cytosol)
   Genes: EGBHEG_13825 or EGBHEG_24725

8. rxn03796 (rxn03796_c0), EC 2.3.1.9, 2.3.1.16
   CoA + Benzoyl acetyl-CoA <-> H+ + Acetyl-CoA + Benzoyl-CoA  (cytosol)
   Genes: EGBHEG_13825 or EGBHEG_24725

9. Acyl-CoA:acetyl-CoA C-acyltransferase (rxn05831_c0), EC 2.3.1.9, 2.3.1.16
   Acetyl-CoA + Acyl-CoA <-> CoA + 3-Oxoacyl-CoA  (cytosol)
   Genes: EGBHEG_13825 or EGBHEG_24725

10. Lauroyl-CoA:acetyl-CoA C-acyltransferase (rxn06510_c0), EC 2.3.1.9, 2.3.1.16
   Acetyl-CoA + Lauroyl-CoA <-> CoA + 3-Oxotetradecanoyl-CoA  (cytosol)
   Genes: EGBHEG_13825 or EGBHEG_24725

11. rxn07681 (rxn07681_c0), EC 2.3.1.9, 2.3.1.16
   Acetyl-CoA + OPC6-CoA <-> CoA + 3-Oxo-OPC8-CoA  (cytosol)
   Genes: EGBHEG_13825 or EGBHEG_24725

12. rxn07685 (rxn07685_c0), EC 2.3.1.9, 2.3.1.16
   Acetyl-CoA + OPC4-CoA <-> CoA + 3-Oxo-OPC6-CoA  (cytosol)
   Genes: EGBHEG_13825 or EGBHEG_24725

13. rxn07689 (rxn07689_c0), EC 2.3.1.9, 2.3.1.16
   Acetyl-CoA + (+)-7-Isojasmonic acid CoA <-> CoA + 3-Oxo-OPC4-CoA  (cytosol)
   Genes: EGBHEG_13825 or EGBHEG_24725

14. rxn07727 (rxn07727_c0), EC 2.3.1.9, 2.3.1.16
   Acetyl-CoA + (4Z,7Z,10Z,13Z,16Z,19Z)-Docosahexaenoyl-CoA <-> CoA + (6Z,9Z,12Z,15Z,18Z,21Z)-3-Oxotetracosahexa-6,9,12,15,18,21-enoyl-CoA  (cytosol)
   Genes: EGBHEG_13825 or EGBHEG_24725

15. rxn07743 (rxn07743_c0), EC 2.3.1.9, 2.3.1.16
   Acetyl-CoA + (4Z,7Z,10Z,13Z,16Z)-Docosapentaenoyl-CoA <-> CoA + (6Z,9Z,12Z,15Z,18Z)-3-Oxotetracosapenta-6,9,12,15,18-enoyl-CoA  (cytosol)
   Genes: EGBHEG_13825 or EGBHEG_24725

16. 7-methyl-3-oxo-6-octenoyl-CoA:acetyl-CoA C-acyltransferase (rxn07880_c0), EC 2.3.1.9, 2.3.1.16
   CoA + 7-Methyl-3-oxo-6-octenoyl-CoA <-> Acetyl-CoA + 5-Methylhex-4-enoyl-CoA  (cytosol)
   Genes: EGBHEG_13825 or EGBHEG_24725

17. 3-methylcrotonyl-CoA:acetyl-CoA C-acyltransferase (rxn07884_c0), EC 2.3.1.9, 2.3.1.16
   CoA + 5-Methyl-3-oxo-4-hexenoyl-CoA <-> H+ + Acetyl-CoA + Dimethylacryloyl-CoA  (cytosol)
   Genes: EGBHEG_13825 or EGBHEG_24725

18. acetyl-CoA C-acyltransferase, putative / 3-ketoacyl-CoA thiolase, putative (rxn03288_c0), EC 2.3.1.9, 2.3.1.16
   CoA + 3alpha,7alpha-Dihydroxy-5beta-24-oxocholestanoyl-CoA -> Propionyl-CoA + Chenodeoxyglycocholoyl-CoA  (cytosol)
   Genes: EGBHEG_13825 or EGBHEG_24725

19. 3-ketoacyl-CoA thiolase (rxn08767_c0), EC 2.3.1.9, 2.3.1.16
   CoA + 3-Oxostearoyl-CoA -> H+ + Acetyl-CoA + Palmitoyl-CoA  (cytosol)
   Genes: EGBHEG_13825 or EGBHEG_24725